Galactose metabolism in Bacillus cereus AH1273
Subsystem of AGORA2 Bacillus cereus AH1273, a genome-scale metabolic model of Bacillus cereus AH1273, version 2.01. It holds 4 reactions and 8 genes.

1. Galactose-1-Phosphate Uridylyltransferase (GALT), EC 2.7.7.10, 2.7.7.64
   D-galactopyranose 1-phosphate + proton + UTP <=> Diphosphate + UDP-D-galactose(2-)  (cytosol)
   Genes: BCERE0030_RS01130

2. UDPglucose 4-Epimerase (UDPG4E), EC 5.1.3.2
   UDPglucose <=> UDP-D-galactose(2-)  (cytosol)
   Genes: BCERE0030_RS17050 or BCERE0030_RS25605 or BCERE0030_RS26565 or BCERE0030_RS25630 or BCERE0030_RS05635

3. UTP-Glucose-1-Phosphate Uridylyltransferase (GALU), EC 2.7.7.9
   D-Glucose 1-phosphate + proton + UTP <=> Diphosphate + UDPglucose  (cytosol)
   Genes: BCERE0030_RS23130

4. b-galactosidase (LACZ), EC 3.2.1.23
   Water + Lactose => D-Galactose + D-glucose  (cytosol)
   Genes: BCERE0030_RS28190

Genes: BCERE0030_RS01130, BCERE0030_RS23130, BCERE0030_RS28190, BCERE0030_RS17050, BCERE0030_RS25605, BCERE0030_RS26565, BCERE0030_RS25630, BCERE0030_RS05635